# Two-component system - Escherichia coli LF82
KEGG pathway elf02020
Organism: Escherichia coli LF82 (Prokaryotes > Bacteria > Enterobacteria > Escherichia)
Derived from the reference map by orthology, which does not show that the pathway is active here.
Class: Environmental Information Processing > Signal transduction

Interactions and regulation (reference wiring, genes placed by orthology)
- Key: -> activation, -| inhibition, => induced expression, =| repressed expression, --- binding, -+- dissociation, ..> indirect effect, -/- lost interaction, ... state change.
- Orthophosphate is linked to phoR (relation type not given)
- phoR -> phoB (phosphorylation)
- phoB => phoA
- Nitrate/Nitrite is linked to narX and narQ (relation type not given)
- narX -> narL (phosphorylation)
- narL =| frdA; frdB; frdC; frdD
- narL => narG/narZ; narH/narY; narJ/narW; nari/narV; fdnG; fdnH; fdnI
- narQ -> narP; narL (phosphorylation)
- narP => fdnG; fdnH; fdnI
- Magnesium cation is linked to phoQ (relation type not given)
- phoQ -> phoP (phosphorylation)
- phoP => LF82_180 [pagC]
- Polymyxin B is linked to phoQ (relation type not given)
- Potassium cation is linked to envZ (relation type not given)
- envZ -> ompR (phosphorylation)
- ompR => ompC; ompF/LF82_292 [ompF]
- D-Glucose 6-phosphate is linked to uhpC (relation type not given)
- uhpC -> uhpB
- uhpB -> uhpA (phosphorylation)
- uhpA => uhpT
- rstB -> rstA (phosphorylation)
- cpxA -> cpxR (phosphorylation)
- cpxR => degP; yqjB
- yqjB -> envZ
- creC -> creB (phosphorylation)
- D-Glucose is linked to the complex of rcsC + rcsF (relation type not given)
- the complex of rcsC + rcsF -> rcsD (phosphorylation)
- rcsD -> the complex of rcsA + rcsB (phosphorylation)
- sdiA -> uvrY
- csrA => barA
- barA -> uvrY (phosphorylation)
- Fe3+ is linked to basS (relation type not given)
- basS -> basR (phosphorylation)
- basR => arnB
- Copper is linked to cusS (relation type not given)
- cusS -> cusR/LF82_251 [cusR] (phosphorylation)
- cusR/LF82_251 [cusR] => cusC; cusF; cusB; cusA
- baes -> baeR (phosphorylation)
- baeR => mdtD; acrD
- baeR =| mdtA; mdtB; mdtC
- evgS -> evgA (phosphorylation)
- evgA =| emrK; emrY
- evgA => LF82_241 [safA]
- LF82_241 [safA] -> phoQ
- Trimethylamine N-oxide is linked to torS (relation type not given)
- torS -> torR (phosphorylation)
- torR => torC; torA; torD
- L-Noradrenaline/L-Adrenaline -> qseC
- qseC -> qseB (phosphorylation)
- qseB => LF82_291 [fliC]; fliA; motA; flhD; flhC
- Potassium cation -> kdpD
- kdpD -> kdpE (phosphorylation)
- kdpE => kdpA; kdpB; kdpC
- Ubiquinone/Menaquinone/2-Demethylmenaquinone -| arcB
- arcB -> arcA (phosphorylation)
- glnD -> glnB
- glnB -> glnL
- glnL -> glnG (phosphorylation)
- glnG => glnA
- Acetoacetate is linked to atoS (relation type not given)
- atoS -> atoC (phosphorylation)
- atoC => atoD; atoA; atoE; yqeF/atoB
- Zinc cation/Lead is linked to zraS (relation type not given)
- zraS -> zraR (phosphorylation)
- zraR => zraP
- Nitrogen is linked to glnL (relation type not given)
- Succinate/(S)-Malate/L-Aspartate is linked to LF82_648 [dctB] (relation type not given)
- LF82_648 [dctB] -> LF82_647 [dctD] (phosphorylation)
- LF82_647 [dctD] => dctA
- L-Noradrenaline/L-Adrenaline is linked to qseC (relation type not given)
- qseC -> yfhK (indirect effect)
- yfhK -> the complex of yfhA + rpoN (phosphorylation)
- the complex of yfhA + rpoN => sroF
- the complex of cheA + tsr/tar + cheW -> cheY; cheB (phosphorylation)
- cheB -| tsr/tar (demethylation)
- cheR -> tsr/tar (methylation)
- Citrate is linked to dpiB (relation type not given)
- dpiB -> dpiA (phosphorylation)
- dpiA => citC; citD; citE; citF; citX; citG; citT
- Fumarate is linked to dcuS (relation type not given)
- dcuS -> dcuR (phosphorylation)
- dcuR => dcuB
- flgM -| fliA

Genes
- phoR (LF82_1662): Phosphate regulon sensor protein phoR [K07636; EC 2.7.13.3]
- phoB (LF82_1657): Phosphate regulon transcriptional regulatory protein [K07657]
- phoA (LF82_1656): alkaline phosphatase [K01077; EC 3.1.3.1]
- pstS (LF82_1762): Phosphate-binding protein pstS [K02040]
- phoQ (LF82_1661): Sensor protein phoQ [K07637; EC 2.7.13.3]
- phoP (LF82_1660): Transcriptional regulatory protein phoP [K07660]
- LF82_180: membrane protein [K07804]
- envZ (LF82_0572): Osmolarity sensor protein envZ [K07638; EC 2.7.13.3]
- ompR (LF82_1564): Transcriptional regulatory protein ompR [K07659]
- ompC (LF82_1560): Outer membrane protein C [K09475]
- ompF (LF82_1561): Outer membrane protein F [K09476]
- LF82_292: Outer membrane protein N [K09476]
- cpxA (LF82_0347): Sensor protein cpxA [K07640; EC 2.7.13.3]
- cpxR (LF82_0349): Transcriptional regulatory protein cpxR [K07662]
- yqjB (LF82_3669): Uncharacterized protein yqjB [K25864]
- rstB (LF82_2033): Sensor protein rstB [K07639; EC 2.7.13.3]
- rstA (LF82_2032): Transcriptional regulatory protein rstA [K07661]
- degP (LF82_0461): Protease do [K04771; EC 3.4.21.107]
- creC (LF82_0353): Sensor protein creC [K07641; EC 2.7.13.3]
- creB (LF82_0352): Transcriptional regulatory protein creB [K07663]
- baes (LF82_0204): Signal transduction histidine-protein kinase baes [K07642; EC 2.7.13.3]
- baeR (LF82_0203): Transcriptional regulatory protein baeR [K07664]
- mdtA (LF82_1292): Multidrug resistance protein mdtA [K07799]
- mdtB (LF82_1293): Multidrug resistance protein mdtB [K07788]
- mdtC (LF82_1294): Multidrug resistance protein mdtC [K07789]
- mdtD (LF82_1295): multidrug resistance protein mdtD [K18326]
- acrD (LF82_0026): aminoglycoside efflux pump [K18324]
- basS (LF82_0207): Sensor protein basS/pmrB [K07643; EC 2.7.13.3]
- basR (LF82_0206): Transcriptional regulatory protein basR/pmrA [K07771]
- arnB (LF82_0137): UDP-4-amino-4-deoxy-L-arabinose--oxoglutarate [K07806; EC 2.6.1.87]
- cusS (LF82_0390): Sensor kinase cusS [K07644; EC 2.7.13.3]
- LF82_251: Transcriptional activator [K07665]
- cusR (LF82_0389): Transcriptional regulatory protein cusR [K07665]
- cusC (LF82_0387): Cation efflux system protein cusC [K07796]
- cusF (LF82_0388): Cation efflux system protein cusF [K07810]
- cusB (LF82_0386): Cation efflux system protein cusB [K07798]
- cusA (LF82_0385): Cation efflux system protein cusA [K07787]
- qseC (LF82_1803): Sensor protein qseC [K07645; EC 2.7.13.3]
- qseB (LF82_1802): Transcriptional regulatory protein qseB [K07666]
- flhD (LF82_0695): Transcriptional activator flhD [K02403]
- flhC (LF82_0694): flagellar transcriptional activator flhC [K02402]
- LF82_291: flagellin [K02406]
- fliA (LF82_0697): RNA polymerase sigma factor for flagellar operon [K02405]
- motA (LF82_1380): chemotaxis protein motA [K02556]
- kdpD (LF82_1148): Sensor protein kdpD [K07646; EC 2.7.13.3]
- kdpE (LF82_1149): KDP operon transcriptional regulatory protein kdpE [K07667]
- kdpA (LF82_1145): Potassium-transporting ATPase A chain [K01546]
- kdpB (LF82_1146): Potassium-transporting ATPase B chain [K01547; EC 7.2.2.6]
- kdpC (LF82_1147): Potassium-transporting ATPase C chain [K01548]
- torS (LF82_2288): Sensor protein torS [K07647; EC 2.7.13.3]
- torR (LF82_2287): TorCad operon transcriptional regulatory protein torR [K07772]
- torC (LF82_2285): Cytochrome c-type protein torC [K03532]
- torA (LF82_2284): Trimethylamine-N-oxide reductase 1 [K07811; EC 1.7.2.3]
- torD (LF82_2286): chaperone protein torD [K03533]
- arcB (LF82_0115): aerobic respiration control sensor protein arcB [K07648; EC 2.7.13.3]
- arcA (LF82_0114): aerobic respiration control protein arcA [K07773]
- LF82_596: hypothetical protein [K07793]
- LF82_597: hypothetical protein [K07794]
- LF82_598: hypothetical protein [K07795]
- dnaA (LF82_0501): chromosomal replication initiator protein dnaA [K02313]
- fepA (LF82_0640): Ferrienterobactin receptor [K19611]
- dpiB (LF82_0514): Sensor kinase dpiB [K07700; EC 2.7.13.3]
- dpiA (LF82_0513): Transcriptional regulatory protein dpiA [K07702]
- citC (LF82_0307): [Citrate [pro-3S]-lyase] ligase [K01910; EC 6.2.1.22]
- citD (LF82_0308): Citrate lyase acyl carrier protein [K01646]
- citE (LF82_0309): Citrate lyase beta subunit [K01644; EC 4.1.3.34]
- citF (LF82_0310): Citrate lyase alpha chain [K01643; EC 2.8.3.10]
- citX (LF82_0313): Apo-citrate lyase phosphoribosyl-dephospho-CoA [K05964; EC 2.7.7.61]
- citG (LF82_0311): 2-(5''-triphosphoribosyl)-3'-dephosphocoenzyme-A [K05966; EC 2.4.2.52]
- citT (LF82_0312): Citrate carrier [K09477]
- dcuS (LF82_0453): Sensor protein dcuS [K07701; EC 2.7.13.3]
- dcuR (LF82_0452): Transcriptional regulatory protein dcuR [K07703]
- dcuB (LF82_0450): Anaerobic C4-dicarboxylate transporter dcuB [K07792]
- maeA (LF82_1254): Nad-dependent malic enzyme [K00027; EC 1.1.1.38]
- narX (LF82_1470): Nitrate/nitrite sensor protein narX [K07673; EC 2.7.13.3]
- narL (LF82_1464): Nitrate/nitrite response regulator protein narL [K07684]
- narQ (LF82_1466): Nitrate/nitrite sensor protein narQ [K07674; EC 2.7.13.3]
- narP (LF82_1465): Nitrate/nitrite response regulator protein narP [K07685]
- narG (LF82_1459): Respiratory nitrate reductase 1 alpha chain [K00370; EC 1.7.5.1, 1.7.99.-]
- narZ (LF82_1472): Respiratory nitrate reductase 2 alpha chain [K00370; EC 1.7.5.1, 1.7.99.-]
- narH (LF82_1460): Respiratory nitrate reductase 1 beta chain [K00371; EC 1.7.5.1, 1.7.99.-]
- narY (LF82_1471): Respiratory nitrate reductase 2 beta chain [K00371; EC 1.7.5.1, 1.7.99.-]
- nari (LF82_1461): Respiratory nitrate reductase 1 gamma chain [K00374; EC 1.7.5.1, 1.7.99.-]
- narV (LF82_1468): Respiratory nitrate reductase 2 gamma chain [K00374; EC 1.7.5.1, 1.7.99.-]
- narJ (LF82_1462): Respiratory nitrate reductase 1 delta chain [K00373]
- narW (LF82_1469): Respiratory nitrate reductase 2 delta chain [K00373]
- fdnG (LF82_0630): Formate dehydrogenase, nitrate-inducible, major subunit [K08348; EC 1.17.5.3]
- fdnH (LF82_0631): Formate dehydrogenase, nitrate-inducible, iron-sulfur subunit [K08349]
- fdnI (LF82_0632): Formate dehydrogenase, nitrate-inducible, cytochrome [K08350]
- frdA (LF82_0732): Fumarate reductase flavoprotein subunit [K00244; EC 1.3.5.1]
- frdB (LF82_0733): Fumarate reductase iron-sulfur subunit [K00245; EC 1.3.5.1]
- frdC (LF82_0734): Fumarate reductase subunit C [K00246]
- frdD (LF82_0735): Fumarate reductase subunit D [K00247]
- uhpC (LF82_2366): Regulatory protein uhpC [K07783]
- uhpB (LF82_2365): Sensor protein uhpB [K07675; EC 2.7.13.3]
- uhpA (LF82_2364): Transcriptional regulatory protein uhpA [K07686]
- uhpT (LF82_2367): Hexose phosphate transport protein [K07784]
- rcsF (LF82_1827): Protein rcsF [K06080]
- rcsC (LF82_1825): Sensor kinase protein rcsC [K07677; EC 2.7.13.3]
- rcsD (LF82_1826): Sensor-like histidine kinase yojN [K07676; EC 2.7.13.3]
- rcsA (LF82_1823): Colanic acid capsular biosynthesis activation protein [K07781]
- rcsB (LF82_1824): Capsular synthesis regulator component B [K07687]
- barA (LF82_0205): Signal transduction histidine-protein kinase barA [K07678; EC 2.7.13.3]
- uvrY (LF82_2399): Response regulator uvrY [K07689]
- sdiA (LF82_2101): Regulatory protein sdiA [K07782]
- csrA (LF82_0378): Carbon storage regulator [K03563]
- evgS (LF82_0598): Sensor protein evgS [K07679; EC 2.7.13.3]
- evgA (LF82_0597): Positive transcription regulator evgA [K07690]
- emrK (LF82_0558): Multidrug resistance protein K [K07797]
- emrY (LF82_0559): Multidrug resistance protein Y [K07786]
- LF82_241: hypothetical protein [K23236]
- ampC (LF82_0085): Beta-lactamase [K01467; EC 3.5.2.6]
- fimC (LF82_0660): chaperone protein fimC [K07346]
- LF82_243: fimbrial chaperone protein [K07346]
- LF82_532: Auf fimbiral chaperone 1 [K07346]
- LF82_551: Fimbrial chaperone protein [K07346]
- LF82_528: fimbrial chaperone [K07346]
- LF82_550: Outer membrane usher protein lpfC precursor [K07347]
- fimD (LF82_0661): Outer membrane usher protein fimD [K07347]
- LF82_242: fimbrial usher protein [K07347]
- htrE (LF82_1045): Outer membrane usher protein htrE [K07347]
- yehB (LF82_2989): Uncharacterized outer membrane usher protein yehB [K07347]
- LF82_531: Outer membrane usher protein AufC [K07347]
- glnD (LF82_0848): [Protein-PII] uridylyltransferase [K00990; EC 2.7.7.59]
- glnB (LF82_0847): Nitrogen regulatory protein P-II 1 [K04751]
- glnL (LF82_0853): Nitrogen regulation protein NR(II) [K07708; EC 2.7.13.3]
- glnG (LF82_0850): Nitrogen regulation protein NR(I) [K07712]
- glnA (LF82_0846): glutamine synthetase [K01915; EC 6.3.1.2]
- zraS (LF82_3730): Sensor protein zraS (EC 27133) [K07709; EC 2.7.13.3]
- zraR (LF82_3729): Transcriptional regulatory protein zraR [K07713]
- zraP (LF82_3728): Zinc resistance-associated protein [K07803]
- atoS (LF82_0190): Signal transduction histidine-protein kinase atoS [K07710; EC 2.7.13.3]
- atoC (LF82_0187): acetoacetate metabolism regulatory protein atoC [K07714]
- atoD (LF82_0188): acetate CoA-transferase subunit alpha [K01034; EC 2.8.3.8, 2.8.3.9]
- atoA (LF82_0185): acetate CoA-transferase subunit beta [K01035; EC 2.8.3.8, 2.8.3.9]
- atoE (LF82_0189): Short-chain fatty acids transporter [K02106]
- yqeF (LF82_3647): acetyl-CoA acetyltransferase [K00626; EC 2.3.1.9]
- atoB (LF82_0186): acetyl-CoA acetyltransferase [K00626; EC 2.3.1.9]
- LF82_648: transport sensor protein [K10125; EC 2.7.13.3]
- LF82_647: c4-dicarboxylate transport transcriptional regulatory protein [K10126]
- dctA (LF82_0447): aerobic C4-dicarboxylate transport protein [K11103]
- rpoN (LF82_1964): RNA polymerase sigma-54 factor [K03092]
- yfhK (LF82_3105): sensor-like histidine kinase yfhK [K07711; EC 2.7.13.3]
- yfhA (LF82_3100): Uncharacterized protein yfhA [K07715]
- sroF (LF82_s2177): Novel sRNA, function unknown [K15841]
- hybO (LF82_1062): hydrogenase-2 small chain [K06282; EC 1.12.99.6]
- hyaA (LF82_1049): hydrogenase-1 small chain [K06282; EC 1.12.99.6]
- hybC (LF82_1057): hydrogenase-2 large chain [K06281; EC 1.12.99.6]
- hyaB (LF82_1050): hydrogenase-1 large chain [K06281; EC 1.12.99.6]
- hyac (LF82_1051): Ni/Fe-hydrogenase 1 B-type cytochrome subunit [K03620]
- cheR (LF82_0298): chemotaxis protein methyltransferase [K00575; EC 2.1.1.80]
- tsr (LF82_2327): Methyl-accepting chemotaxis protein I [K05874]
- tar (LF82_2218): Methyl-accepting chemotaxis protein II [K05875]
- cheW (LF82_0299): chemotaxis protein cheW [K03408]
- cheA (LF82_0296): chemotaxis protein cheA [K03407; EC 2.7.13.3]
- cheY (LF82_0300): chemotaxis protein cheY [K03413]
- cheB (LF82_0297): chemotaxis response regulator protein-glutamate [K03412; EC 3.1.1.61, 3.5.1.44]
- gltL (LF82_0881): glutamate/aspartate transport ATP-binding protein gltL [K10004; EC 7.4.2.1]
- gltK (LF82_0880): glutamate/aspartate transport system permease protein [K10002]
- gltJ (LF82_0879): glutamate/aspartate transport system permease protein [K10003]
- gltI (LF82_0878): glutamate/aspartate periplasmic-binding protein [K10001]
- crp (LF82_0356): Catabolite gene activator [K10914]
- yneH (LF82_3564): glutaminase 2 [K01425; EC 3.5.1.2]
- ybaS (LF82_2553): glutaminase 1 [K01425; EC 3.5.1.2]
- cydA (LF82_0400): Cytochrome d ubiquinol oxidase subunit 1 [K00425; EC 7.1.1.7]
- appC (LF82_0102): Cytochrome bd-II oxidase subunit 1 [K00425; EC 7.1.1.7]
- cydB (LF82_0401): Cytochrome d ubiquinol oxidase subunit 2 [K00426; EC 7.1.1.7]
- appB (LF82_0101): Cytochrome bd-II oxidase subunit 2 [K00426; EC 7.1.1.7]
- ybgT (LF82_2617): Uncharacterized protein ybgT [K00424; EC 7.1.1.7]
- tolC (LF82_2278): Outer membrane protein tolC [K12340]
- wza (LF82_2433): polysaccharide export protein wza [K01991]
- wzb (LF82_2434): Low molecular weight protein-tyrosine-phosphatase wzb [K25307; EC 3.1.3.48]
- wzc (LF82_2435): Tyrosine-protein kinase wzc [K16692; EC 2.7.10.3]
- rffE (LF82_1859): UDP-N-acetylglucosamine 2-epimerase [K01791; EC 5.1.3.14]
- rffD (LF82_1858): UDP-N-acetyl-D-mannosamine dehydrogenase [K02472; EC 1.1.1.336]
- ybhC (LF82_2620): acyl-CoA thioester hydrolase ybgC [K01051; EC 3.1.1.11]
- flgM (LF82_0690): Negative regulator of flagellin synthesis [K02398]
